Lipopolysaccharide biosynthesis in Limosilactobacillus vaginalis
Subsystem of Limosilactobacillus_vaginalis_MAG_02_testmultiplegenomes (TheMEMOLab/SalmonMicrobialGenomeAtlas_SMGA), a genome-scale metabolic model of Limosilactobacillus vaginalis. It holds 30 reactions and 1 gene.

reaction | equation | compartment | EC | gene rule | PMID
GLCTR4r: Glucosyltransferase IV, reversible | phosphate + Sucrose <=> D-Fructose + D-Glucose 1-phosphate | cytosol | - | Limosilactobacillus_vaginalis_MAG_02__testmultiplegenomes.RAST.CDS.1087 | -
KDOS: 3-Deoxy-D-manno-octulosonate synthase | D-Arabinose + Pyruvate => 3-Deoxy-D-manno-2-octulosonate | cytosol | - | - | -
KDOCT2: 3-deoxy-manno-octulosonate cytidylyltransferase | CTP + 3-Deoxy-D-manno-2-octulosonate => CMP-3-deoxy-D-manno-octulosonate + Diphosphate | cytosol | 2.7.7.38 | - | -
CDOSKT: 3-deoxy-D-manno-octulosonic acid transferase | CMP-3-deoxy-D-manno-octulosonate + KDO-lipid IV(A) <=> CMP + H+ + KDO(2)-lipid IV(A) | cytosol | - | - | -
EDTXS1: Endotoxin Synthesis (lauroyl transferase) | Dodecanoyl-ACP (n-C12:0ACP) + KDO(2)-lipid IV(A) => acyl carrier protein + KDO(2)-lipid IV(A) with laurate | cytosol | 2.3.1.241 | - | -
EDTXS2: Endotoxin Synthesis (myristoyl transferase) | KDO(2)-lipid IV(A) with laurate + Myristoyl-ACP (n-C14:0ACP) => acyl carrier protein + KDO(2)-lipid (A) | cytosol | 2.3.1.243 | - | -
HEPT1: heptosyltransferase I (LPS core synthesis) | ADP-L-glycero-D-manno-heptose + KDO(2)-lipid (A) => ADP + H+ + heptosyl-kdo2-lipidA | cytosol | 2.4 | - | -
HEPT2: heptosyltransferase II (LPS core synthesis) | ADP-L-glycero-D-manno-heptose + heptosyl-kdo2-lipidA => ADP + H+ + heptosyl-heptosyl-kdo2-lipidA | cytosol | 2 | - | -
HEPK1: LPS heptose kinase I (LPS core synthesis) | ATP + heptosyl-heptosyl-kdo2-lipidA => ADP + H+ + phospho-heptosyl-heptosyl-kdo2-lipidA | cytosol | - | - | -
HEPT3: heptosyltransferase III (LPS core synthesis) | ADP-L-glycero-D-manno-heptose + phospho-heptosyl-heptosyl-kdo2-lipidA => ADP + H+ + heptosyl-phospho-heptosyl-heptosyl-kdo2-lipidA | cytosol | - | - | -
HEPK2: LPS heptose kinase II (LPS core synthesis) | ATP + heptosyl-phospho-heptosyl-heptosyl-kdo2-lipidA => ADP + H+ + phospho-heptosyl-phospho-heptosyl-heptosyl-kdo2-lipidA | cytosol | - | - | -
MOAT3C: 3-deoxy-D-manno-octulosonic acid transferase III (LPS core biosynthesis) | CMP-3-deoxy-D-manno-octulosonate + phospho-heptosyl-phospho-heptosyl-heptosyl-kdo2-lipidA => CMP + H+ + kdo-phospho-heptosyl-phospho-heptosyl-heptosyl-kdo2-lipidA | cytosol | - | - | -
RHAT1: rhamnosyltransferase I (LPS core biosynthesis) | dTDP-L-rhamnose + kdo-phospho-heptosyl-phospho-heptosyl-heptosyl-kdo2-lipidA => dTDP + H+ + inner core oligosaccharide lipid A (E coli) | cytosol | - | - | -
GLCTR1: glucosyltransferase I (LPS core synthesis) | inner core oligosaccharide lipid A (E coli) + UDPglucose => glucosyl-inner core oligosaccharide lipid A + H+ + UDP | cytosol | - | - | -
GALT1: galactosyltransferase I (LPS core synthesis) | glucosyl-inner core oligosaccharide lipid A + UDPglucose => galactosyl-glucosyl-inner core oligosaccharide lipid A + H+ + UDP | cytosol | - | - | -
GLCTR2: glucosyltransferase II (LPS core synthesis) | galactosyl-glucosyl-inner core oligosaccharide lipid A + UDPglucose => glucosyl-galactosyl-glucosyl-inner core oligosaccharide lipid A + H+ + UDP | cytosol | - | - | -
GLCTR3: glucosyltransferase III (LPS core synthesis) | glucosyl-galactosyl-glucosyl-inner core oligosaccharide lipid A + UDPglucose => glucosyl-glucosyl-galactosyl-glucosyl-inner core oligosaccharide lipid A + H+ + UDP | cytosol | - | - | -
HEPT4: heptosyltransferase IV (LPS core synthesis) | ADP-L-glycero-D-manno-heptose + glucosyl-glucosyl-galactosyl-glucosyl-inner core oligosaccharide lipid A => ADP + core oligosaccharide lipid A + H+ | cytosol | 2.4.1.56 | - | -
MOAT: 3-deoxy-D-manno-octulosonic acid transferase | CMP-3-deoxy-D-manno-octulosonate + 2,3,23-Tetrakis(beta-hydroxymyristoyl)-D-glucosaminyl-1,6-beta-D-glucosamine 1,4-bisphosphate => CMP + H+ + KDO-lipid IV(A) | cytosol | 2.4.99.12 | - | -
S7PIr: sedoheptulose 7-phosphate isomerase (reversible) | Sedoheptulose 7-phosphate <=> D-Glycero-D-manno-heptose 7-phosphate | cytosol | - | - | -
GMHEPK: D-glycero-D-manno-heptose 7-phosphate kinase | ATP + D-Glycero-D-manno-heptose 7-phosphate => ADP + D-Glycero-D-manno-heptose 1,7-bisphosphate + H+ | cytosol | - | - | -
GMHEPPA: D-glycero-D-manno-heptose 1,7-bisphosphate phosphatase | D-Glycero-D-manno-heptose 1,7-bisphosphate + H2O => D-Glycero-D-manno-heptose 1-phosphate + phosphate | cytosol | - | - | -
GMHEPAT: D-glycero-D-manno-hepose 1-phosphate adenyltransferase | ATP + D-Glycero-D-manno-heptose 1-phosphate + H+ => ADP-D-glycero-D-manno-heptose + Diphosphate | cytosol | 2.7.7.70 | - | -
AGMHE: ADP-D-glycero-D-manno-heptose epimerase | ADP-D-glycero-D-manno-heptose => ADP-L-glycero-D-manno-heptose | cytosol | 5.1.3.20 | - | -
TDPDRRr: dTDP-4-dehydrorhamnose reductase, reversible | dTDP-4-dehydro-6-deoxy-L-mannose(2-) + H+ + NADPH <=> dTDP-L-rhamnose + NADP+ | cytosol | - | - | -
UHGADA: UDP-3-O-acetylglucosamine deacetylase | H2O + UDP-3-O-(3-hydroxytetradecanoyl)-N-acetylglucosamine => Acetate + UDP-3-O-(3-hydroxytetradecanoyl)-D-glucosamine | cytosol | 3.5.1.108 | - | -
U23GAAT: UDP-3-O-(3-hydroxymyristoyl)glucosamine acyltransferase | (R)-3-Hydroxytetradecanoyl-[acyl-carrier protein] + UDP-3-O-(3-hydroxytetradecanoyl)-D-glucosamine => acyl carrier protein + H+ + UDP-2,3-bis(3-hydroxytetradecanoyl)glucosamine | cytosol | 2.3.1.191 | - | -
LPADSS: Lipid A disaccaride synthase | 2,3-Bis(3-hydroxytetradecanoyl)-beta-D-glucosaminyl 1-phosphate + UDP-2,3-bis(3-hydroxytetradecanoyl)glucosamine => H+ + Lipid A Disaccharide + UDP | cytosol | 2.4.1.182 | - | -
TDSK: Tetraacyldisaccharide 4kinase | ATP + Lipid A Disaccharide => ADP + H+ + 2,3,23-Tetrakis(beta-hydroxymyristoyl)-D-glucosaminyl-1,6-beta-D-glucosamine 1,4-bisphosphate | cytosol | 2.7.1.130 | - | -
USHD: UDP-sugar hydrolase | H2O + UDP-2,3-bis(3-hydroxytetradecanoyl)glucosamine => 2 H+ + 2,3-Bis(3-hydroxytetradecanoyl)-beta-D-glucosaminyl 1-phosphate + UMP | cytosol | 3.6.1.54 | - | -